AGORA 1.03 Staphylococcus arlettae CVD059: Exchange/demand reaction
Organism: Staphylococcus arlettae CVD059
159 reactions and 114 genes.

- ATP + H2O => ADP + H+ + phosphate in the cytosol. Demand for ATP, Cytosolic, encoded by g.25560.CDS.2257 or g.25560.CDS.2264.
- => DNA replication in the cytosol. DNA replication, encoded by g.25560.CDS.1822 and unknown gene and (g.25560.CDS.2365 or g.25560.CDS.2168) and g.25560.CDS.1487 and (g.25560.CDS.2319 or g.25560.CDS.2388) and g.25560.CDS.1871 and g.25560.CDS.2437 and g.25560.CDS.1389 and g.25560.CDS.1118 and g.25560.CDS.1031 and g.25560.CDS.2223 and g.25560.CDS.893 and g.25560.CDS.1493 and g.25560.CDS.184 and g.25560.CDS.2115 and g.25560.CDS.1928 and unknown gene and g.25560.CDS.2477 and g.25560.CDS.1266 and g.25560.CDS.2329 and g.25560.CDS.2228 and g.25560.CDS.478 and g.25560.CDS.1951.
- => Protein biosynthesis in the cytosol. Protein biosynthesis, encoded by g.25560.CDS.1518 and g.25560.CDS.1663 and g.25560.CDS.1676 and g.25560.CDS.2173 and g.25560.CDS.2177 and g.25560.CDS.1174 and g.25560.CDS.2065 and g.25560.CDS.560 and g.25560.CDS.642 and (g.25560.CDS.550 or g.25560.CDS.2287) and g.25560.CDS.78 and g.25560.CDS.508 and g.25560.CDS.292 and g.25560.CDS.1050 and g.25560.CDS.673 and g.25560.CDS.394 and g.25560.CDS.674 and g.25560.CDS.941 and g.25560.CDS.1852 and g.25560.CDS.595 and g.25560.CDS.899 and unknown gene and g.25560.CDS.2453 and g.25560.CDS.1437 and g.25560.CDS.1902 and g.25560.CDS.1298 and g.25560.CDS.743 and g.25560.CDS.671 and g.25560.CDS.623 and g.25560.CDS.1973 and g.25560.CDS.1135 and g.25560.CDS.1804 and g.25560.CDS.918 and g.25560.CDS.346 and g.25560.CDS.1549 and g.25560.CDS.809 and g.25560.CDS.705 and g.25560.CDS.278 and g.25560.CDS.942 and g.25560.CDS.774 and g.25560.CDS.2110 and g.25560.CDS.1592 and g.25560.CDS.1889 and g.25560.CDS.663 and g.25560.CDS.2253 and g.25560.CDS.2417 and g.25560.CDS.2499 and g.25560.CDS.1101 and g.25560.CDS.69 and g.25560.CDS.646 and g.25560.CDS.153 and g.25560.CDS.872 and g.25560.CDS.1047 and g.25560.CDS.886 and g.25560.CDS.2301 and g.25560.CDS.203 and unknown gene and g.25560.CDS.715 and g.25560.CDS.1817 and g.25560.CDS.668 and g.25560.CDS.2198 and g.25560.CDS.5 and g.25560.CDS.363 and g.25560.CDS.2412 and g.25560.CDS.763 and g.25560.CDS.2428 and g.25560.CDS.1009 and g.25560.CDS.1377 and g.25560.CDS.407 and g.25560.CDS.539 and (g.25560.CDS.2074 or g.25560.CDS.2266) and unknown gene and g.25560.CDS.294 and g.25560.CDS.71 and g.25560.CDS.979 and (g.25560.CDS.1673 or g.25560.CDS.1350) and g.25560.CDS.2381.
- => RNA transcription in the cytosol. RNA transcription, encoded by g.25560.CDS.1423 and g.25560.CDS.2118 and g.25560.CDS.2309 and g.25560.CDS.1922 and g.25560.CDS.537 and g.25560.CDS.1824 and g.25560.CDS.351 and g.25560.CDS.2025 and g.25560.CDS.2344 and (g.25560.CDS.313 or g.25560.CDS.414) and g.25560.CDS.1686 and unknown genes.
Boundary reactions, cytosol, leaves the system: 5-Methylthio-D-ribose; L-homocysteine.
Boundary reactions, cytosol, both ways: 4,5-dihydroxy-2,3-pentanedione; Produced biomass; Peptidoglycan polymer (n-1 subunits).
Boundary reactions, extracellular space, both ways: 1,2-Diacyl-sn-glycerol (dioctadecanoyl, n-C18:0); meso-2,6-Diaminoheptanedioate; 3-methyl-2-oxopentanoate; 4-Aminobenzoate; 4-hydroxybenzoate; Citrate-Mg; acetate; acetaldehyde; N-acetyl-D-glucosamine; Adenosine; Adenosylcobalamin; 2-Oxoglutarate; D-alanine; L-alanine; L-alanyl-L-aspartate; L-alanyl-L-glutamine; L-alanyl-L-glutamate; L-alanylglycine; L-alanyl-L-histidine; L-alanyl-L-leucine; L-alanyl-L-threonine; Allantoin; L-arabinose; Arbutin; L-argininium(1+); Arsenobetaine; L-asparagine; arsenite; arsenate; L-aspartate(1-); Biotin; calcium(2+); Cob(I)alamin; Cob(II)alamin; Cadmium; L-cysteinylglycine; Choline; Choline sulfate; Citrate; Chloride; carbon dioxide; Co2+; L-Carnitine; crotonobetaine; Cu2+; L-cysteine; Cytidine; 2-deoxyadenosine; Deoxycytidine; Deoxyguanosine; Deoxyinosine; 2-deoxy-D-ribose; Deoxyuridine; Fe2+; Fe3+; Ferrichrome; Formate; D-Fructose; Fumarate; D-Galactose; galactitol; D-Glucosamine; gamma-butyrobetaine; glycolaldehyde; D-glucose; D-gluconate; L-glutamine; L-glutamate(1-); Glycine; Glycyl-L-asparagine; Glycyl-L-aspartate; glycine betaine; Glycerol; Gly-Cys; Glycyl-L-glutamine; Glycyl-L-glutamate; Glycylleucine; Glycyl-L-methionine; Glycylphenylalanine; Glycylproline; Glycyl-L-tyrosine; Guanine; proton; Water; Hydrogen sulfide; Hg2+; L-histidine; L-isoleucine; indole-3-acetate; myo-inositol; Inosine; potassium; (R)-lactate; (S)-lactate; Lactose; L-leucine; L-lysinium(1+); (S)-malate(2-); Maltose; D-Mannose; Melibiose; D-Methionine; L-methionine; L-methionyl-L-alanine; L-methionine-R-sulfoxide; L-Methionine Sulfoxide; magnesium; Mn2+; D-Mannitol; Sodium; Nicotinate; Ammonium; Nitrite; Nitrate; O2; Ornithine; Lead; L-phenylalanine; Protoheme; hydrogenphosphate; propionate; Diphosphate; L-proline; Putrescine; Pyridoxamine; Pyridoxal; Pyridoxine; Raffinose; D-ribose; Riboflavin; Salicin; D-glucitol; D-serine; L-serine; Sulfite; sulfate; Spermidine; Succinate; Sucrose; Thiamin; L-threonine; Thymidine; Trehalose; L-tyrosine; uracil; Uridine; L-valine; Xanthine; aldehydo-D-xylose; Zinc.